One subsystem of iGC535_Benzene (abzuniga22/gem3), a genome-scale metabolic model of Nitrosomonas europaea: 5 reactions and 4 genes.

1. Glucosamine-1-phosphate N-acetyltransferase, EC 2.3.1.157, 2.3.1.4
   Acetyl-CoA + D-Glucosamine 1-phosphate => N-Acetyl-D-glucosamine 1-phosphate + CoA + H+  (cytosol)
   Genes: ALW85_RS01080

2. UDP-N-acetylglucosamine diphosphorylase, EC 2.7.7.23
   N-Acetyl-D-glucosamine 1-phosphate + H+ + UTP => Diphosphate + UDP-N-acetyl-D-glucosamine  (cytosol)
   Genes: ALW85_RS01080

3. UDP-N-acetylglucosamine 2-epimerase, EC 5.1.3.14
   UDP-N-acetyl-D-glucosamine <=> UDP-N-acetyl-D-mannosamine  (cytosol)
   Genes: (ALW85_RS02565) or (ALW85_RS11750)

4. UDP-N-acetyl-D-glucosamine 2-epimerase (Hydrolysis), EC 3.2.1.183, 5.1.3.14, 5.1.3.7
   H2O + UDP-N-acetyl-D-glucosamine <=> N-Acetyl-D-mannosamine + H+ + UDP  (cytosol)
   Genes: (ALW85_RS02565) or (ALW85_RS11750)

5. UDPglucose 6-dehydrogenase, EC 1.1.1.22
   H2O + 2 NAD+ + UDPglucose => 3 H+ + 2 NADH + UDP-D-glucuronate  (cytosol)
   Genes: ALW85_RS07015

Subsystem: Amino sugar and nucleotide sugar metabolism